Pathway: Biosynthesis of secondary metabolites - Owenweeksia hongkongensis (part 1 of 2)
KEGG pathway oho01110
Organism: Owenweeksia hongkongensis (Prokaryotes > Bacteria > Bacteroidota > Owenweeksia)
Genes are placed on KEGG's reference pathway by orthology. The organism may not use every step.
Class: Pathway map

## Histidine biosynthesis, PRPP => histidine (module M00026, complete in this genome)
1) 5-Phospho-alpha-D-ribose 1-diphosphate <=> 1-(5-Phospho-D-ribosyl)-ATP. 1-(5-Phospho-D-ribosyl)-ATP + Diphosphate <=> ATP + 5-Phospho-alpha-D-ribose 1-diphosphate (R01071, EC 2.4.2.17). Catalysed by ATP phosphoribosyltransferase: Oweho_3496.
2) 1-(5-Phospho-D-ribosyl)-ATP <=> Phosphoribosyl-AMP. 1-(5-Phospho-D-ribosyl)-ATP + H2O <=> Phosphoribosyl-AMP + Diphosphate (R04035, EC 3.6.1.31). Catalysed by phosphoribosyl-AMP cyclohydrolase / phosphoribosyl-ATP pyrophosphohydrolase: Oweho_3489.
3) Phosphoribosyl-AMP <=> 5-(5-Phospho-D-ribosylaminoformimino)-1-(5-phosphoribosyl)-imidazole-4-carboxamide. Phosphoribosyl-AMP + H2O <=> 5-(5-Phospho-D-ribosylaminoformimino)-1-(5-phosphoribosyl)-imidazole-4-carboxamide (R04037, EC 3.5.4.19). Catalysed by phosphoribosyl-AMP cyclohydrolase / phosphoribosyl-ATP pyrophosphohydrolase: Oweho_3489.
4) 5-(5-Phospho-D-ribosylaminoformimino)-1-(5-phosphoribosyl)-imidazole-4-carboxamide <=> N-(5'-Phospho-D-1'-ribulosylformimino)-5-amino-1-(5''-phospho-D-ribosyl)-4-imidazolecarboxamide (R04640, EC 5.3.1.16). Catalysed by phosphoribosylformimino-5-aminoimidazole carboxamide ribotide isomerase: Oweho_3491.
5) N-(5'-Phospho-D-1'-ribulosylformimino)-5-amino-1-(5''-phospho-D-ribosyl)-4-imidazolecarboxamide <=> D-erythro-1-(Imidazol-4-yl)glycerol 3-phosphate. N-(5'-Phospho-D-1'-ribulosylformimino)-5-amino-1-(5''-phospho-D-ribosyl)-4-imidazolecarboxamide + L-Glutamine <=> D-erythro-1-(Imidazol-4-yl)glycerol 3-phosphate + 1-(5'-Phosphoribosyl)-5-amino-4-imidazolecarboxamide + L-Glutamate (R04558, EC 4.3.2.10). Catalysed by imidazole glycerol-phosphate synthase subunit HisF: Oweho_3490; imidazole glycerol-phosphate synthase subunit HisH: Oweho_3492.
6) D-erythro-1-(Imidazol-4-yl)glycerol 3-phosphate <=> 3-(Imidazol-4-yl)-2-oxopropyl phosphate. D-erythro-1-(Imidazol-4-yl)glycerol 3-phosphate <=> 3-(Imidazol-4-yl)-2-oxopropyl phosphate + H2O (R03457, EC 4.2.1.19). Catalysed by imidazoleglycerol-phosphate dehydratase / histidinol-phosphatase: Oweho_3493.
7) 3-(Imidazol-4-yl)-2-oxopropyl phosphate <=> L-Histidinol phosphate. L-Histidinol phosphate + 2-Oxoglutarate <=> 3-(Imidazol-4-yl)-2-oxopropyl phosphate + L-Glutamate (R03243, EC 2.6.1.9). Catalysed by histidinol-phosphate aminotransferase: Oweho_3494.
8) L-Histidinol phosphate <=> L-Histidinol. L-Histidinol phosphate + H2O <=> L-Histidinol + Orthophosphate (R03013, EC 3.1.3.15). Catalysed by imidazoleglycerol-phosphate dehydratase / histidinol-phosphatase: Oweho_3493.
9) L-Histidinol <=> L-Histidinal. L-Histidinol + NAD+ <=> L-Histidinal + NADH + H+ (R03012, EC 1.1.1.23). Catalysed by histidinol dehydrogenase: Oweho_3495.
10) L-Histidinal <=> L-Histidine. L-Histidinal + H2O + NAD+ <=> L-Histidine + NADH + H+ (R01163, EC 1.1.1.23). Catalysed by histidinol dehydrogenase: Oweho_3495.

## Heme biosynthesis, plants and bacteria, glutamate => heme (module M00121, complete in this genome)
1) L-Glutamate <=> L-Glutamyl-tRNA(Glu). tRNA(Glu) + L-Glutamate + ATP <=> L-Glutamyl-tRNA(Glu) + Diphosphate + AMP (R05578, EC 6.1.1.17). Catalysed by glutamyl-tRNA synthetase: Oweho_2340.
2) L-Glutamyl-tRNA(Glu) <=> (S)-4-Amino-5-oxopentanoate. L-Glutamyl-tRNA(Glu) + NADPH + H+ <=> (S)-4-Amino-5-oxopentanoate + tRNA(Glu) + NADP+ (R04109, EC 1.2.1.70). Catalysed by glutamyl-tRNA reductase: Oweho_1535.
3) (S)-4-Amino-5-oxopentanoate <=> 5-Aminolevulinate. 5-Aminolevulinate <=> (S)-4-Amino-5-oxopentanoate (R02272, EC 5.4.3.8). Catalysed by glutamate-1-semialdehyde 2,1-aminomutase: Oweho_1542.
4) 5-Aminolevulinate <=> Porphobilinogen. 2 5-Aminolevulinate <=> Porphobilinogen + 2 H2O (R00036, EC 4.2.1.24). Catalysed by porphobilinogen synthase: Oweho_1540.
5) Porphobilinogen <=> Hydroxymethylbilane. 4 Porphobilinogen + H2O <=> Hydroxymethylbilane + 4 Ammonia (R00084, EC 2.5.1.61). Catalysed by hydroxymethylbilane synthase: Oweho_1536.
6) Hydroxymethylbilane <=> Uroporphyrinogen III. Hydroxymethylbilane <=> Uroporphyrinogen III + H2O (R03165, EC 4.2.1.75). Catalysed by uroporphyrinogen-III synthase: Oweho_1537, Oweho_2716.
7) Uroporphyrinogen III <=> Coproporphyrinogen III. Uroporphyrinogen III <=> Coproporphyrinogen III + 4 CO2 (R03197, EC 4.1.1.37). Catalysed by uroporphyrinogen decarboxylase: Oweho_1538.
8) Coproporphyrinogen III <=> Protoporphyrinogen IX. Coproporphyrinogen III + Oxygen <=> Protoporphyrinogen IX + 2 CO2 + 2 H2O (R03220, EC 1.3.3.3). Catalysed by coproporphyrinogen III oxidase: Oweho_1539. Alternatively: Coproporphyrinogen III + 2 S-Adenosyl-L-methionine <=> Protoporphyrinogen IX + 2 CO2 + 2 L-Methionine + 2 5'-Deoxyadenosine (R06895, EC 1.3.98.3). Catalysed by oxygen-independent coproporphyrinogen III oxidase: Oweho_2092.
9) Protoporphyrinogen IX => Protoporphyrin. Protoporphyrinogen IX + 3 Acceptor <=> Protoporphyrin + 3 Reduced acceptor (R12605, EC 1.3.99.-). Catalysed by protoporphyrinogen IX oxidase: Oweho_2063.
10) Protoporphyrin <=> Heme. Protoporphyrin + Fe2+ <=> Heme + 2 H+ (R00310, EC 4.98.1.1). Catalysed by protoporphyrin/coproporphyrin ferrochelatase: Oweho_1533.

## Lycopene biosynthesis, geranylgeranyl-PP => lycopene (module M00097, complete in this genome)
1) Geranylgeranyl diphosphate <=> Prephytoene diphosphate. 2 Geranylgeranyl diphosphate <=> Diphosphate + Prephytoene diphosphate (R02065, EC 2.5.1.32). Catalysed by 15-cis-phytoene synthase: Oweho_3542.
2) Prephytoene diphosphate <=> 15-cis-Phytoene. Prephytoene diphosphate <=> Diphosphate + 15-cis-Phytoene (R04218, EC 2.5.1.32). Catalysed by 15-cis-phytoene synthase: Oweho_3542.
3) 15-cis-Phytoene <=> 15,9'-dicis-Phytofluene. Reaction R09653. No gene is listed for this step.
4) 15,9'-dicis-Phytofluene <=> 9,15,9'-tricis-zeta-Carotene. Reaction R09654. No gene is listed for this step.
5) 9,15,9'-tricis-zeta-Carotene <=> 9,9'-dicis-zeta-Carotene. Reaction R09655. No gene is listed for this step.
6) 9,9'-dicis-zeta-Carotene <=> 7,9,9'-tricis-Neurosporene. Reaction R09656. No gene is listed for this step.
7) 7,9,9'-tricis-Neurosporene <=> 7,9,7',9'-tetracis-Lycopene. Reaction R09658. No gene is listed for this step.
8) 7,9,7',9'-tetracis-Lycopene <=> Lycopene. Reaction R07512. No gene is listed for this step.
9) From the product of step 2: 15-cis-Phytoene <=> all-trans-Phytofluene. 15-cis-Phytoene + Acceptor <=> all-trans-Phytofluene + Reduced acceptor (R09692, EC 1.3.99.28, 1.3.99.29, 1.3.99.31). Catalysed by phytoene desaturase: Oweho_3541.
10) all-trans-Phytofluene <=> all-trans-zeta-Carotene. all-trans-Phytofluene + Acceptor <=> all-trans-zeta-Carotene + Reduced acceptor (R04787, EC 1.3.99.28, 1.3.99.29, 1.3.99.31). Catalysed by phytoene desaturase: Oweho_3541.
11) all-trans-zeta-Carotene <=> all-trans-Neurosporene. all-trans-zeta-Carotene + Reduced acceptor + Oxygen <=> all-trans-Neurosporene + 2 H2O + Acceptor (R04798, EC 1.3.99.26, 1.3.99.28, 1.3.99.31). Catalysed by phytoene desaturase: Oweho_3541.
12) all-trans-Neurosporene <=> Lycopene. all-trans-Neurosporene + Reduced acceptor + Oxygen <=> Lycopene + Acceptor + 2 H2O (R04800, EC 1.3.99.26, 1.3.99.31). Catalysed by phytoene desaturase: Oweho_3541.

## Tryptophan biosynthesis, chorismate => tryptophan (module M00023, complete in this genome)
1) Chorismate <=> Anthranilate. Chorismate + Ammonia <=> Anthranilate + Pyruvate + H2O (R00985, EC 4.1.3.27). Catalysed by anthranilate synthase component I: Oweho_3109; anthranilate synthase component II: Oweho_0212, Oweho_3108. Alternatively: Chorismate + L-Glutamine <=> Anthranilate + Pyruvate + L-Glutamate (R00986, EC 4.1.3.27). Catalysed by anthranilate synthase component I: Oweho_3109; anthranilate synthase component II: Oweho_0212, Oweho_3108.
2) Anthranilate <=> N-(5-Phospho-D-ribosyl)anthranilate. N-(5-Phospho-D-ribosyl)anthranilate + Diphosphate <=> Anthranilate + 5-Phospho-alpha-D-ribose 1-diphosphate (R01073, EC 2.4.2.18). Catalysed by anthranilate phosphoribosyltransferase: Oweho_3107.
3) N-(5-Phospho-D-ribosyl)anthranilate <=> 1-(2-Carboxyphenylamino)-1-deoxy-D-ribulose 5-phosphate. Reaction R03509. No gene is listed for this step.
4) 1-(2-Carboxyphenylamino)-1-deoxy-D-ribulose 5-phosphate <=> Indoleglycerol phosphate. 1-(2-Carboxyphenylamino)-1-deoxy-D-ribulose 5-phosphate <=> Indoleglycerol phosphate + CO2 + H2O (R03508, EC 4.1.1.48). Catalysed by indole-3-glycerol phosphate synthase: Oweho_3106.
5) Indoleglycerol phosphate <=> L-Tryptophan. L-Serine + Indoleglycerol phosphate <=> L-Tryptophan + D-Glyceraldehyde 3-phosphate + H2O (R02722, EC 4.2.1.20). Catalysed by tryptophan synthase alpha chain: Oweho_3104; tryptophan synthase beta chain: Oweho_3105.

## Leucine biosynthesis, 2-oxoisovalerate => 2-oxoisocaproate (module M00432, complete in this genome)
1) 3-Methyl-2-oxobutanoic acid + Acetyl-CoA <=> alpha-Isopropylmalate. alpha-Isopropylmalate + CoA <=> Acetyl-CoA + 3-Methyl-2-oxobutanoic acid + H2O (R01213, EC 2.3.3.13). Catalysed by 2-isopropylmalate synthase: Oweho_2469.
2) alpha-Isopropylmalate <=> (2R,3S)-3-Isopropylmalate. alpha-Isopropylmalate <=> 2-Isopropylmaleate + H2O (R03968, EC 4.2.1.33). Catalysed by 3-isopropylmalate/(R)-2-methylmalate dehydratase large subunit: Oweho_2470; 3-isopropylmalate/(R)-2-methylmalate dehydratase small subunit: Oweho_2471. Then: (2R,3S)-3-Isopropylmalate <=> 2-Isopropylmaleate + H2O (R04001, EC 4.2.1.33). Catalysed by 3-isopropylmalate/(R)-2-methylmalate dehydratase large subunit: Oweho_2470; 3-isopropylmalate/(R)-2-methylmalate dehydratase small subunit: Oweho_2471.
3) (2R,3S)-3-Isopropylmalate => 4-Methyl-2-oxopentanoate. (2R,3S)-3-Isopropylmalate + NAD+ <=> (2S)-2-Isopropyl-3-oxosuccinate + NADH + H+ (R04426, EC 1.1.1.85). Catalysed by 3-isopropylmalate dehydrogenase: Oweho_2472. Then: 4-Methyl-2-oxopentanoate + CO2 <=> (2S)-2-Isopropyl-3-oxosuccinate (R01652). Non-enzymatic.

## dTDP-L-Rha biosynthesis, Glc-1P => dTDP-L-Rha (module M00793, complete in this genome)
1) D-Glucose 1-phosphate <=> dTDP-glucose. dTTP + D-Glucose 1-phosphate <=> Diphosphate + dTDP-glucose (R02328, EC 2.7.7.24). Catalysed by glucose-1-phosphate thymidylyltransferase: Oweho_2018, Oweho_2541.
2) dTDP-glucose <=> dTDP-4-oxo-6-deoxy-D-glucose. dTDP-glucose <=> dTDP-4-oxo-6-deoxy-D-glucose + H2O (R06513, EC 4.2.1.46). Catalysed by dTDP-glucose 4,6-dehydratase: Oweho_1667, Oweho_1669.
3) dTDP-4-oxo-6-deoxy-D-glucose <=> dTDP-4-dehydro-beta-L-rhamnose (R06514, EC 5.1.3.13). Catalysed by dTDP-4-dehydrorhamnose 3,5-epimerase: Oweho_3393.
4) dTDP-4-dehydro-beta-L-rhamnose <=> dTDP-L-rhamnose. dTDP-L-rhamnose + NADP+ <=> dTDP-4-dehydro-beta-L-rhamnose + NADPH + H+ (R02777, EC 1.1.1.133). Catalysed by dTDP-4-dehydrorhamnose reductase: Oweho_1411.

## C10-C20 isoprenoid biosynthesis, bacteria (module M00364, complete in this genome)
1) Dimethylallyl diphosphate + Isopentenyl diphosphate <=> Geranyl diphosphate. Dimethylallyl diphosphate + Isopentenyl diphosphate <=> Diphosphate + Geranyl diphosphate (R01658, EC 2.5.1.1). Catalysed by geranylgeranyl diphosphate synthase, type II: Oweho_2019.
2) Geranyl diphosphate + Isopentenyl diphosphate <=> trans,trans-Farnesyl diphosphate. Geranyl diphosphate + Isopentenyl diphosphate <=> Diphosphate + trans,trans-Farnesyl diphosphate (R02003, EC 2.5.1.10). Catalysed by geranylgeranyl diphosphate synthase, type II: Oweho_2019.
3) trans,trans-Farnesyl diphosphate + Isopentenyl diphosphate <=> Geranylgeranyl diphosphate. trans,trans-Farnesyl diphosphate + Isopentenyl diphosphate <=> Diphosphate + Geranylgeranyl diphosphate (R02061, EC 2.5.1.29). Catalysed by geranylgeranyl diphosphate synthase, type II: Oweho_2019.

## Riboflavin biosynthesis, plants and bacteria, GTP => riboflavin/FMN/FAD (module M00125, partly present)
1) GTP <=> 2,5-Diamino-6-(5-phospho-D-ribosylamino)pyrimidin-4(3H)-one. GTP + 4 H2O <=> Formate + 2,5-Diamino-6-(5-phospho-D-ribosylamino)pyrimidin-4(3H)-one + 2 Orthophosphate (R00425, EC 3.5.4.25). Catalysed by 3,4-dihydroxy 2-butanone 4-phosphate synthase / GTP cyclohydrolase II: Oweho_0719.
2) 2,5-Diamino-6-(5-phospho-D-ribosylamino)pyrimidin-4(3H)-one <=> 5-Amino-6-(5'-phosphoribosylamino)uracil. 2,5-Diamino-6-(5-phospho-D-ribosylamino)pyrimidin-4(3H)-one + H2O <=> 5-Amino-6-(5'-phosphoribosylamino)uracil + Ammonia (R03459, EC 3.5.4.26). Catalysed by diaminohydroxyphosphoribosylaminopyrimidine deaminase / 5-amino-6-(5-phosphoribosylamino)uracil reductase: Oweho_0936.
3) 5-Amino-6-(5'-phosphoribosylamino)uracil <=> 5-Amino-6-(5'-phospho-D-ribitylamino)uracil. 5-Amino-6-(5'-phospho-D-ribitylamino)uracil + NADP+ <=> 5-Amino-6-(5'-phosphoribosylamino)uracil + NADPH + H+ (R03458, EC 1.1.1.193). Catalysed by diaminohydroxyphosphoribosylaminopyrimidine deaminase / 5-amino-6-(5-phosphoribosylamino)uracil reductase: Oweho_0936.
4) 5-Amino-6-(5'-phospho-D-ribitylamino)uracil <=> 5-Amino-6-(1-D-ribitylamino)uracil. Reaction R07280. No gene is listed for this step.
5) New starting compound: D-Ribulose 5-phosphate <=> L-3,4-Dihydroxybutan-2-one 4-phosphate. D-Ribulose 5-phosphate <=> L-3,4-Dihydroxybutan-2-one 4-phosphate + Formate (R07281, EC 4.1.99.12). Catalysed by 3,4-dihydroxy 2-butanone 4-phosphate synthase / GTP cyclohydrolase II: Oweho_0719.
6) 5-Amino-6-(1-D-ribitylamino)uracil + L-3,4-Dihydroxybutan-2-one 4-phosphate <=> 6,7-Dimethyl-8-(D-ribityl)lumazine. 5-Amino-6-(1-D-ribitylamino)uracil + L-3,4-Dihydroxybutan-2-one 4-phosphate <=> 6,7-Dimethyl-8-(D-ribityl)lumazine + 2 H2O + Orthophosphate (R04457, EC 2.5.1.78). Catalysed by 6,7-dimethyl-8-ribityllumazine synthase: Oweho_1061.
7) 6,7-Dimethyl-8-(D-ribityl)lumazine <=> Riboflavin. 2 6,7-Dimethyl-8-(D-ribityl)lumazine <=> Riboflavin + 5-Amino-6-(1-D-ribitylamino)uracil (R00066, EC 2.5.1.9). Catalysed by riboflavin synthase: Oweho_2198.
8) Riboflavin <=> FMN. ATP + Riboflavin <=> ADP + FMN (R00549, EC 2.7.1.26). Catalysed by riboflavin kinase / FMN adenylyltransferase: Oweho_2861.
9) FMN <=> FAD. ATP + FMN <=> Diphosphate + FAD (R00161, EC 2.7.7.2). Catalysed by riboflavin kinase / FMN adenylyltransferase: Oweho_2861.

## Lysine biosynthesis, DAP aminotransferase pathway, aspartate => lysine (module M00527, partly present)
1) L-Aspartate <=> 4-Phospho-L-aspartate. ATP + L-Aspartate <=> ADP + 4-Phospho-L-aspartate (R00480, EC 2.7.2.4). Catalysed by aspartate kinase: Oweho_1658.
2) 4-Phospho-L-aspartate <=> L-Aspartate 4-semialdehyde. L-Aspartate 4-semialdehyde + Orthophosphate + NADP+ <=> 4-Phospho-L-aspartate + NADPH + H+ (R02291, EC 1.2.1.11). Catalysed by aspartate-semialdehyde dehydrogenase: Oweho_2433.
3) L-Aspartate 4-semialdehyde <=> (2S,4S)-4-Hydroxy-2,3,4,5-tetrahydrodipicolinate. L-Aspartate 4-semialdehyde + Pyruvate <=> (2S,4S)-4-Hydroxy-2,3,4,5-tetrahydrodipicolinate + H2O (R10147, EC 4.3.3.7). Catalysed by 4-hydroxy-tetrahydrodipicolinate synthase: Oweho_0747.
4) (2S,4S)-4-Hydroxy-2,3,4,5-tetrahydrodipicolinate <=> 2,3,4,5-Tetrahydrodipicolinate. 2,3,4,5-Tetrahydrodipicolinate + NAD+ + H2O <=> (2S,4S)-4-Hydroxy-2,3,4,5-tetrahydrodipicolinate + NADH + H+ (R04198, EC 1.17.1.8). Catalysed by 4-hydroxy-tetrahydrodipicolinate reductase: Oweho_0369. Alternatively: 2,3,4,5-Tetrahydrodipicolinate + NADP+ + H2O <=> (2S,4S)-4-Hydroxy-2,3,4,5-tetrahydrodipicolinate + NADPH + H+ (R04199, EC 1.17.1.8). Catalysed by 4-hydroxy-tetrahydrodipicolinate reductase: Oweho_0369.
5) 2,3,4,5-Tetrahydrodipicolinate <=> LL-2,6-Diaminoheptanedioate. Reaction R07613. No gene is listed for this step.
6) LL-2,6-Diaminoheptanedioate <=> meso-2,6-Diaminoheptanedioate (R02735, EC 5.1.1.7). Catalysed by diaminopimelate epimerase: Oweho_1013.
7) meso-2,6-Diaminoheptanedioate <=> L-Lysine. meso-2,6-Diaminoheptanedioate <=> L-Lysine + CO2 (R00451, EC 4.1.1.20). Catalysed by diaminopimelate decarboxylase: Oweho_1666.

## Menaquinone biosynthesis, chorismate (+ polyprenyl-PP) => menaquinol (module M00116, partly present)
1) Chorismate <=> Isochorismate (R01717, EC 5.4.4.2). Catalysed by isochorismate synthase: Oweho_0306.
2) Isochorismate <=> 2-Succinyl-5-enolpyruvyl-6-hydroxy-3-cyclohexene-1-carboxylate. Isochorismate + 2-Oxoglutarate <=> 2-Succinyl-5-enolpyruvyl-6-hydroxy-3-cyclohexene-1-carboxylate + CO2 (R08165, EC 2.2.1.9). Catalysed by 2-succinyl-5-enolpyruvyl-6-hydroxy-3-cyclohexene-1-carboxylate synthase: Oweho_0308.
3) 2-Succinyl-5-enolpyruvyl-6-hydroxy-3-cyclohexene-1-carboxylate <=> (1R,6R)-6-Hydroxy-2-succinylcyclohexa-2,4-diene-1-carboxylate. Reaction R08166. No gene is listed for this step.
4) (1R,6R)-6-Hydroxy-2-succinylcyclohexa-2,4-diene-1-carboxylate <=> 2-Succinylbenzoate. Reaction R04031. No gene is listed for this step.
5) 2-Succinylbenzoate <=> 2-Succinylbenzoyl-CoA. ATP + 2-Succinylbenzoate + CoA <=> AMP + Diphosphate + 2-Succinylbenzoyl-CoA (R04030, EC 6.2.1.26). Catalysed by o-succinylbenzoate---CoA ligase: Oweho_0334.
6) 2-Succinylbenzoyl-CoA <=> 1,4-Dihydroxy-2-naphthoyl-CoA. 2-Succinylbenzoyl-CoA <=> 1,4-Dihydroxy-2-naphthoyl-CoA + H2O (R07263, EC 4.1.3.36). Catalysed by naphthoate synthase: Oweho_2116.
7) 1,4-Dihydroxy-2-naphthoyl-CoA <=> 1,4-Dihydroxy-2-naphthoate. 1,4-Dihydroxy-2-naphthoyl-CoA + H2O <=> 1,4-Dihydroxy-2-naphthoate + CoA (R07262, EC 3.1.2.28). Catalysed by 1,4-dihydroxy-2-naphthoyl-CoA hydrolase: Oweho_0305.
8) 1,4-Dihydroxy-2-naphthoate + all-trans-Polyprenyl diphosphate <=> Demethylmenaquinol. all-trans-Polyprenyl diphosphate + 1,4-Dihydroxy-2-naphthoate <=> Demethylmenaquinol + Diphosphate + CO2 (R10757, EC 2.5.1.74). Catalysed by 1,4-dihydroxy-2-naphthoate polyprenyltransferase: Oweho_0329.
9) Demethylmenaquinol <=> Menaquinol. Demethylmenaquinol + S-Adenosyl-L-methionine <=> Menaquinol + S-Adenosyl-L-homocysteine (R09736, EC 2.1.1.163). Catalysed by demethylmenaquinone methyltransferase / 2-methoxy-6-polyprenyl-1,4-benzoquinol methylase: Oweho_1507.

## Shikimate pathway, phosphoenolpyruvate + erythrose-4P => chorismate (module M00022, partly present)
1) Phosphoenolpyruvate + D-Erythrose 4-phosphate <=> 2-Dehydro-3-deoxy-D-arabino-heptonate 7-phosphate. Phosphoenolpyruvate + D-Erythrose 4-phosphate + H2O <=> 2-Dehydro-3-deoxy-D-arabino-heptonate 7-phosphate + Orthophosphate (R01826, EC 2.5.1.54). Catalysed by 3-deoxy-7-phosphoheptulonate synthase: Oweho_3103.
2) 2-Dehydro-3-deoxy-D-arabino-heptonate 7-phosphate <=> 3-Dehydroquinate. 2-Dehydro-3-deoxy-D-arabino-heptonate 7-phosphate <=> 3-Dehydroquinate + Orthophosphate (R03083, EC 4.2.3.4). Catalysed by 3-dehydroquinate synthase: Oweho_1825.
3) 3-Dehydroquinate <=> 3-Dehydroshikimate. 3-Dehydroquinate <=> 3-Dehydroshikimate + H2O (R03084, EC 4.2.1.10). Catalysed by 3-dehydroquinate dehydratase II: Oweho_1098.
4) 3-Dehydroshikimate <=> Shikimate. Reaction R02413. No gene is listed for this step.
5) Shikimate <=> Shikimate 3-phosphate. ATP + Shikimate <=> ADP + Shikimate 3-phosphate (R02412, EC 2.7.1.71). Catalysed by shikimate kinase: Oweho_0497.
6) Shikimate 3-phosphate <=> 5-O-(1-Carboxyvinyl)-3-phosphoshikimate. Phosphoenolpyruvate + Shikimate 3-phosphate <=> Orthophosphate + 5-O-(1-Carboxyvinyl)-3-phosphoshikimate (R03460, EC 2.5.1.19). Catalysed by 3-phosphoshikimate 1-carboxyvinyltransferase: Oweho_1824.
7) 5-O-(1-Carboxyvinyl)-3-phosphoshikimate <=> Chorismate. 5-O-(1-Carboxyvinyl)-3-phosphoshikimate <=> Chorismate + Orthophosphate (R01714, EC 4.2.3.5). Catalysed by chorismate synthase: Oweho_0374.

## Glyoxylate cycle (module M00012, partly present)
1) Acetyl-CoA + Oxaloacetate <=> Citrate. Citrate + CoA <=> Acetyl-CoA + H2O + Oxaloacetate (R00351, EC 2.3.3.1). Catalysed by citrate synthase: Oweho_3089.
2) Citrate <=> cis-Aconitate. Citrate <=> cis-Aconitate + H2O (R01325, EC 4.2.1.3). Catalysed by aconitate hydratase: Oweho_1302; aconitate hydratase 2 / 2-methylisocitrate dehydratase: Oweho_1301.
3) cis-Aconitate <=> Isocitrate. Isocitrate <=> cis-Aconitate + H2O (R01900, EC 4.2.1.3). Catalysed by aconitate hydratase: Oweho_1302; aconitate hydratase 2 / 2-methylisocitrate dehydratase: Oweho_1301.
4) Isocitrate <=> Glyoxylate. Reaction R00479. No gene is listed for this step.
5) Acetyl-CoA + Glyoxylate => (S)-Malate. Reaction R00472 or R00473 then R10612. No gene is listed for this step.
6) (S)-Malate <=> Oxaloacetate. (S)-Malate + NAD+ <=> Oxaloacetate + NADH + H+ (R00342, EC 1.1.1.37). Catalysed by malate dehydrogenase: Oweho_0241.

## Pantothenate biosynthesis, valine/L-aspartate => pantothenate (module M00119, partly present)
1) L-Valine <=> 3-Methyl-2-oxobutanoic acid. L-Valine + 2-Oxoglutarate <=> 3-Methyl-2-oxobutanoic acid + L-Glutamate (R01214, EC 2.6.1.42). Catalysed by branched-chain amino acid aminotransferase: Oweho_0623, Oweho_3148.
2) 3-Methyl-2-oxobutanoic acid <=> 2-Dehydropantoate. 5,10-Methylenetetrahydrofolate + 3-Methyl-2-oxobutanoic acid + H2O <=> Tetrahydrofolate + 2-Dehydropantoate (R01226, EC 2.1.2.11). Catalysed by 3-methyl-2-oxobutanoate hydroxymethyltransferase: Oweho_1165.
3) 2-Dehydropantoate <=> (R)-Pantoate. Reaction R02472. No gene is listed for this step.
4) New starting compound: L-Aspartate <=> beta-Alanine. L-Aspartate <=> beta-Alanine + CO2 (R00489, EC 4.1.1.11). Catalysed by aspartate 1-decarboxylase: Oweho_2687; tyrosine decarboxylase / aspartate 1-decarboxylase: Oweho_0805.
5) (R)-Pantoate + beta-Alanine <=> Pantothenate. ATP + (R)-Pantoate + beta-Alanine <=> AMP + Diphosphate + Pantothenate (R02473, EC 6.3.2.1). Catalysed by pantoate--beta-alanine ligase: Oweho_2688.

## Threonine biosynthesis, aspartate => homoserine => threonine (module M00018, partly present)
1) L-Aspartate <=> 4-Phospho-L-aspartate. Reaction R00480 (Oweho_1658), as in step 1 of module M00527.
2) 4-Phospho-L-aspartate <=> L-Aspartate 4-semialdehyde. Reaction R02291 (Oweho_2433), as in step 2 of module M00527.
3) L-Aspartate 4-semialdehyde <=> L-Homoserine. L-Homoserine + NAD+ <=> L-Aspartate 4-semialdehyde + NADH + H+ (R01773, EC 1.1.1.3). Catalysed by homoserine dehydrogenase: Oweho_2589. Alternatively: L-Homoserine + NADP+ <=> L-Aspartate 4-semialdehyde + NADPH + H+ (R01775, EC 1.1.1.3). Catalysed by homoserine dehydrogenase: Oweho_2589.
4) L-Homoserine <=> O-Phospho-L-homoserine. Reaction R01771. No gene is listed for this step.
5) O-Phospho-L-homoserine <=> L-Threonine. Reaction R01466. No gene is listed for this step.

## C5 isoprenoid biosynthesis, mevalonate pathway (module M00095, partly present)
1) Acetyl-CoA <=> Acetoacetyl-CoA. 2 Acetyl-CoA <=> CoA + Acetoacetyl-CoA (R00238, EC 2.3.1.16, 2.3.1.9). Catalysed by acetyl-CoA C-acetyltransferase: Oweho_1078; acetyl-CoA acyltransferase: Oweho_1622.
2) Acetoacetyl-CoA + Acetyl-CoA <=> (S)-3-Hydroxy-3-methylglutaryl-CoA. Reaction R01978. No gene is listed for this step.
3) (S)-3-Hydroxy-3-methylglutaryl-CoA <=> (R)-Mevalonate. Reaction R02082. No gene is listed for this step.
4) (R)-Mevalonate <=> (R)-5-Phosphomevalonate. ATP + (R)-Mevalonate <=> ADP + (R)-5-Phosphomevalonate (R02245, EC 2.7.1.36). Catalysed by mevalonate kinase: Oweho_1865.
5) (R)-5-Phosphomevalonate <=> (R)-5-Diphosphomevalonate. Reaction R03245. No gene is listed for this step.
6) (R)-5-Diphosphomevalonate <=> Isopentenyl diphosphate. ATP + (R)-5-Diphosphomevalonate <=> ADP + Orthophosphate + Isopentenyl diphosphate + CO2 (R01121, EC 4.1.1.33). Catalysed by diphosphomevalonate decarboxylase: Oweho_1866.
7) Isopentenyl diphosphate <=> Dimethylallyl diphosphate (R01123, EC 5.3.3.2). Catalysed by isopentenyl-diphosphate Delta-isomerase: Oweho_3543.

## Ornithine-ammonia cycle (module M00978, partly present)
1) Ammonia <=> L-Glutamine. ATP + L-Glutamate + Ammonia <=> ADP + Orthophosphate + L-Glutamine (R00253, EC 6.3.1.2). Catalysed by glutamine synthetase: Oweho_1430.
2) L-Glutamine <=> Carbamoyl phosphate. 2 ATP + L-Glutamine + HCO3- + H2O <=> 2 ADP + Orthophosphate + L-Glutamate + Carbamoyl phosphate (R00575, EC 6.3.5.5). Catalysed by carbamoyl-phosphate synthase large subunit: Oweho_1405; carbamoyl-phosphate synthase small subunit: Oweho_3087.
3) Carbamoyl phosphate <=> L-Citrulline. Reaction R01398. No gene is listed for this step.
4) L-Citrulline <=> N-(L-Arginino)succinate. ATP + L-Citrulline + L-Aspartate <=> AMP + Diphosphate + N-(L-Arginino)succinate (R01954, EC 6.3.4.5). Catalysed by argininosuccinate synthase: Oweho_3503.
5) N-(L-Arginino)succinate <=> L-Arginine. N-(L-Arginino)succinate <=> Fumarate + L-Arginine (R01086, EC 4.3.2.1). Catalysed by argininosuccinate lyase: Oweho_3497.
6) L-Arginine <=> CO2 + Ammonia. Reaction R13308. No gene is listed for this step.

## Zeaxanthin biosynthesis, lycopene => beta-carotene => zeaxanthin (module M01045, partly present)
1) Lycopene <=> gamma-Carotene. Reaction R05341. No gene is listed for this step.
2) gamma-Carotene <=> beta-Carotene. Reaction R03824. No gene is listed for this step.
3) beta-Carotene <=> beta-Cryptoxanthin. beta-Carotene + 2 Reduced ferredoxin + H+ + Oxygen <=> beta-Cryptoxanthin + 2 Oxidized ferredoxin + H2O (R07558, EC 1.14.15.24). Catalysed by beta-carotene 3-hydroxylase: Oweho_0789.
4) beta-Cryptoxanthin <=> Zeaxanthin. beta-Cryptoxanthin + 2 Reduced ferredoxin + H+ + Oxygen <=> Zeaxanthin + 2 Oxidized ferredoxin + H2O (R07559, EC 1.14.15.24). Catalysed by beta-carotene 3-hydroxylase: Oweho_0789.

## Further reactions
* 3-Oxo-OPC8-CoA <=> OPC6-CoA. OPC6-CoA + Acetyl-CoA <=> CoA + 3-Oxo-OPC8-CoA (R07891, EC 2.3.1.16). Catalysed by acetyl-CoA acyltransferase: Oweho_1622.
* 3-Oxo-OPC6-CoA <=> OPC4-CoA. OPC4-CoA + Acetyl-CoA <=> CoA + 3-Oxo-OPC6-CoA (R07895, EC 2.3.1.16). Catalysed by acetyl-CoA acyltransferase: Oweho_1622.
* 3-Oxo-OPC4-CoA <=> (+)-7-Isojasmonic acid CoA. (+)-7-Isojasmonic acid CoA + Acetyl-CoA <=> CoA + 3-Oxo-OPC4-CoA (R07899, EC 2.3.1.16). Catalysed by acetyl-CoA acyltransferase: Oweho_1622.
* (S)-3-Hydroxy-3-methylglutaryl-CoA <=> (R)-Mevalonate. (R)-Mevalonate + CoA + 2 NAD+ <=> (S)-3-Hydroxy-3-methylglutaryl-CoA + 2 NADH + 2 H+ (R02081, EC 1.1.1.88). Catalysed by hydroxymethylglutaryl-CoA reductase: Oweho_3554.
* (S)-3-Methyl-2-oxopentanoic acid <=> L-Isoleucine. L-Isoleucine + 2-Oxoglutarate <=> (S)-3-Methyl-2-oxopentanoic acid + L-Glutamate (R02199, EC 2.6.1.42). Catalysed by branched-chain amino acid aminotransferase: Oweho_0623, Oweho_3148.
* Hydrogen peroxide <=> Oxygen. 2 Hydrogen peroxide <=> Oxygen + 2 H2O (R00009, EC 1.11.1.6). Catalysed by catalase: Oweho_1380.
* Glycine <=> L-Serine. 5,10-Methylenetetrahydrofolate + Glycine + H2O <=> Tetrahydrofolate + L-Serine (R00945, EC 2.1.2.1). Catalysed by glycine hydroxymethyltransferase: Oweho_0923.
* Glycine <=> Ammonia. Glycine + Tetrahydrofolate + NAD+ <=> 5,10-Methylenetetrahydrofolate + Ammonia + CO2 + NADH + H+ (R01221, EC 1.4.1.27). Catalysed by glycine cleavage system P protein (glycine dehydrogenase): Oweho_1811; dihydrolipoyl dehydrogenase: Oweho_0219, Oweho_1797; glycine cleavage system T protein (aminomethyltransferase): Oweho_1016; glycine cleavage system H protein: Oweho_1912.
* 2-Methoxy-6-all-trans-polyprenyl-1,4-benzoquinol <=> 5-Methoxy-2-methyl-3-(all-trans-polyprenyl)benzene-1,4-diol. S-Adenosyl-L-methionine + 2-Methoxy-6-all-trans-polyprenyl-1,4-benzoquinol <=> S-Adenosyl-L-homocysteine + 5-Methoxy-2-methyl-3-(all-trans-polyprenyl)benzene-1,4-diol (R09737, EC 2.1.1.201). Catalysed by demethylmenaquinone methyltransferase / 2-methoxy-6-polyprenyl-1,4-benzoquinol methylase: Oweho_1507.
* D-Fructose 6-phosphate <=> D-Mannose 6-phosphate. D-Mannose 6-phosphate <=> D-Fructose 6-phosphate (R00772, EC 5.3.1.8). Catalysed by glucose/mannose-6-phosphate isomerase: Oweho_2560.
* D-Mannose 6-phosphate <=> D-Mannose 1-phosphate (R01818, EC 5.4.2.8). Catalysed by phosphomannomutase: Oweho_1207.
* D-Mannose 1-phosphate <=> GDP-mannose. GTP + D-Mannose 1-phosphate <=> Diphosphate + GDP-mannose (R00885, EC 2.7.7.13). Catalysed by mannose-1-phosphate guanylyltransferase: Oweho_3547.
* D-Glyceraldehyde 3-phosphate + Pyruvate <=> 1-Deoxy-D-xylulose 5-phosphate. Pyruvate + D-Glyceraldehyde 3-phosphate <=> 1-Deoxy-D-xylulose 5-phosphate + CO2 (R05636, EC 2.2.1.7). Catalysed by 1-deoxy-D-xylulose-5-phosphate synthase: Oweho_2199.
* Anthraniloyl-CoA <=> 2-Methylquinolin-4-ol. Anthraniloyl-CoA + 2 Malonyl-CoA <=> 2-Methylquinolin-4-ol + 3 CO2 + 3 CoA (R12049, EC 2.3.1.-). Catalysed by acyl carrier protein: Oweho_0228, Oweho_0668, Oweho_0884, Oweho_1215, Oweho_1221, Oweho_2358.
* Indoleglycerol phosphate <=> Indole. Indoleglycerol phosphate <=> Indole + D-Glyceraldehyde 3-phosphate (R02340, EC 4.2.1.20). Catalysed by tryptophan synthase alpha chain: Oweho_3104; tryptophan synthase beta chain: Oweho_3105.
* L-Methionine <=> S-Adenosyl-L-methionine. Orthophosphate + Diphosphate + S-Adenosyl-L-methionine <=> ATP + L-Methionine + H2O (R00177, EC 2.5.1.6). Catalysed by S-adenosylmethionine synthetase: Oweho_3152.
* ADP-glucose <=> Amylose. ADP-glucose + Amylose <=> ADP + Amylose (R02421, EC 2.4.1.21). Catalysed by starch synthase: Oweho_2689.
* alpha-Carotene <=> Zeinoxanthin. alpha-Carotene + 2 Reduced ferredoxin + H+ + Oxygen <=> Zeinoxanthin + 2 Oxidized ferredoxin + H2O (R07530, EC 1.14.15.24). Catalysed by beta-carotene 3-hydroxylase: Oweho_0789.
* Canthaxanthin <=> Phoenicoxanthin. Canthaxanthin + 2 Reduced ferredoxin + H+ + Oxygen <=> Phoenicoxanthin + 2 Oxidized ferredoxin + H2O (R07568, EC 1.14.15.24). Catalysed by beta-carotene 3-hydroxylase: Oweho_0789.
* Phoenicoxanthin <=> Astaxanthin. Phoenicoxanthin + 2 Reduced ferredoxin + H+ + Oxygen <=> Astaxanthin + 2 Oxidized ferredoxin + H2O (R07572, EC 1.14.15.24). Catalysed by beta-carotene 3-hydroxylase: Oweho_0789.
* Chorismate <=> Prephenate (R01715, EC 5.4.99.5). Catalysed by chorismate mutase: Oweho_1050.
* Phenylpyruvate <=> L-Phenylalanine. L-Phenylalanine + 2-Oxoglutarate <=> Phenylpyruvate + L-Glutamate (R00694, EC 2.6.1.1, 2.6.1.9). Catalysed by aspartate aminotransferase: Oweho_0353, Oweho_1038, Oweho_1503; histidinol-phosphate aminotransferase: Oweho_3494.
* L-Ornithine <=> D-Ornithine (R00672, EC 5.1.1.12). Catalysed by ornithine racemase: Oweho_2300.
* L-Histidine => Hercynine. L-Histidine + 3 S-Adenosyl-L-methionine + H+ <=> Hercynine + 3 S-Adenosyl-L-homocysteine (R01169, EC 2.1.1.44). Catalysed by L-histidine Nalpha-methyltransferase: Oweho_0985.
